coenzyme A biosynthesis I (prokaryotic) in an organism or community that the file does not name
Subsystem of MAGs_co_12129 (ParkinsonLab/ChickenGIT_modeling), a genome-scale metabolic model of an organism or community that the file does not name. It holds 3 reactions and 1 gene.

- CTP + L-Cysteine + 4-phosphopantothenate → 2 H+ + PPi + CMP + (R)-4'-Phosphopantothenoyl-L-cysteine in the cytosol. (R)-4'-Phosphopantothenate:L-cysteine ligase (EC 6.3.2.5), encoded by MAGs_co_12129_fna10_40559_41710.
- H+ + (R)-4'-Phosphopantothenoyl-L-cysteine → CO2 + Phosphopantetheine in the cytosol. N-[(R)-4'-Phosphopantothenoyl]-L-cysteine carboxy-lyase (EC 4.1.1.36), encoded by MAGs_co_12129_fna10_40559_41710.
- ATP + L-Cysteine + 4-phosphopantothenate → 2 H+ + AMP + PPi + (R)-4'-Phosphopantothenoyl-L-cysteine in the cytosol. (R)-4'-Phosphopantothenate:L-cysteine ligase (EC 6.3.2.5), encoded by MAGs_co_12129_fna10_40559_41710.